Alcanivorax-pacificus (paromita98/RECONSTRUCTION-OF-GENOME-SCALE-METABOLIC-MODEL): formate to nitrite electron transfer
Organism: Isoalcanivorax pacificus
4 reactions and 1 gene.

1. Ubiquinol:ferricytochrome-c oxidoreductase, EC 7.1.1.8, 1.10.2.2
   2 Cytochrome c3+ + QH2 → 2 H+ + 2 Cytochrome c2+ + Q  (cytosol)
   Genes: NZ_CP004387_1_1003166_1004425

2. cytochrome-c reductase (menaquinol 7: 3 protons), EC 7.1.1.8, 1.10.2.2
   H+ [cytosol] + 2 Cytochrome c3+ [cytosol] + mql7 [cytosol] ⇌ 2 Cytochrome c2+ [cytosol] + 3 H+ [extracellular space] + Menaquinone 7 [cytosol]
   Genes: NZ_CP004387_1_1003166_1004425

3. ubiquinol---cytochrome-c reductase, EC 7.1.1.8, 1.10.2.2
   2 Cytochrome c3+ [extracellular space] + Ubiquinol-8 [extracellular space] → 2 H+ [cytosol] + 2 Cytochrome c2+ [extracellular space] + Ubiquinone-8 [extracellular space]
   Genes: NZ_CP004387_1_1003166_1004425

4. cytochrome-c reductase (ubiquinol8: 4 protons translocated), EC 7.1.1.8, 1.10.2.2
   2 Cytochrome c3+ [cytosol] + Ubiquinol-8 [cytosol] → 2 Cytochrome c2+ [cytosol] + 2 H+ [extracellular space] + Ubiquinone-8 [cytosol]
   Genes: NZ_CP004387_1_1003166_1004425